Carbon fixation in photosynthetic organisms - Xanthomonas sp. CFBP 8443
KEGG pathway xaf00710
Organism: Xanthomonas sp. CFBP 8443 (Prokaryotes > Bacteria > other Gammaproteobacteria > Xanthomonas)
Genes are placed on KEGG's reference pathway by orthology. The organism may not use every step.
Only part of this genome's gene assignments is listed here.
Class: Metabolism > Energy metabolism

## CAM (Crassulacean acid metabolism), dark (module M00168, complete in this genome)
1. Phosphoenolpyruvate + CO2 => Oxaloacetate. Orthophosphate + Oxaloacetate <=> H2O + Phosphoenolpyruvate + CO2 (R00345, EC 4.1.1.31). Catalysed by phosphoenolpyruvate carboxylase: ppc (NUG20_04770).
2. Oxaloacetate => (S)-Malate. (S)-Malate + NAD+ <=> Oxaloacetate + NADH + H+ (R00342, EC 1.1.1.37). Catalysed by malate dehydrogenase: NUG20_05605.

## Reductive pentose phosphate cycle (Calvin cycle) (module M00165, partly present)
1. CO2 + D-Ribulose 1,5-bisphosphate => 3-Phospho-D-glycerate. Reaction R00024.
2. 3-Phospho-D-glycerate => 3-Phospho-D-glyceroyl phosphate. Reaction R01512.
3. 3-Phospho-D-glyceroyl phosphate => D-Glyceraldehyde 3-phosphate. D-Glyceraldehyde 3-phosphate + Orthophosphate + NAD+ <=> 3-Phospho-D-glyceroyl phosphate + NADH + H+ (R01061, EC 1.2.1.12). Catalysed by glyceraldehyde 3-phosphate dehydrogenase (phosphorylating): gap (NUG20_16615).
4. D-Glyceraldehyde 3-phosphate <=> Glycerone phosphate (R01015, EC 5.3.1.1). Catalysed by triosephosphate isomerase (TIM): tpiA (NUG20_08190).
5. D-Glyceraldehyde 3-phosphate + Glycerone phosphate => D-Fructose 1,6-bisphosphate. Reaction R01068.
6. D-Fructose 1,6-bisphosphate => D-Fructose 6-phosphate. D-Fructose 1,6-bisphosphate + H2O <=> D-Fructose 6-phosphate + Orthophosphate (R00762, EC 3.1.3.11). Catalysed by fructose-1,6-bisphosphatase I: NUG20_00130.
7. D-Fructose 6-phosphate + D-Glyceraldehyde 3-phosphate <=> D-Erythrose 4-phosphate + D-Xylulose 5-phosphate (R01067, EC 2.2.1.1). Catalysed by transketolase: tkt (NUG20_16755).
8. D-Erythrose 4-phosphate + Glycerone phosphate => Sedoheptulose 1,7-bisphosphate. Reaction R01829.
9. From the product of step 7: D-Erythrose 4-phosphate + D-Fructose 6-phosphate => Sedoheptulose 7-phosphate + D-Glyceraldehyde 3-phosphate. Sedoheptulose 7-phosphate + D-Glyceraldehyde 3-phosphate <=> D-Erythrose 4-phosphate + D-Fructose 6-phosphate (R08575, EC 2.2.1.2). Catalysed by transaldolase: tal (NUG20_05100).
10. From the product of step 8: Sedoheptulose 1,7-bisphosphate => Sedoheptulose 7-phosphate. Reaction R01845.
11. Sedoheptulose 7-phosphate + D-Glyceraldehyde 3-phosphate <=> D-Ribose 5-phosphate + D-Xylulose 5-phosphate (R01641, EC 2.2.1.1). Catalysed by transketolase: tkt.
12. D-Ribose 5-phosphate <=> D-Ribulose 5-phosphate (R01056, EC 5.3.1.6). Catalysed by ribose 5-phosphate isomerase A: rpiA (NUG20_17030); ribose 5-phosphate isomerase B: NUG20_21630.
13. From the product of step 11: D-Xylulose 5-phosphate => D-Ribulose 5-phosphate. Reaction R01529.
14. D-Ribulose 5-phosphate => D-Ribulose 1,5-bisphosphate. Reaction R01523.

## Modules complete in this genome
  CAM (Crassulacean acid metabolism), dark (M00168)
